AGORA2 Escherichia coli DEC8E: N-glycan degradation
Organism: Escherichia coli DEC8E
6 reactions and 6 genes.

reaction | equation | compartment | EC | gene rule | PMID
CMP-N-acetylneuraminate:alpha-N-acetylneuraminyl-2,3-beta-D-galactoside alpha-2,8-N-acetylneuraminyltransferase | CMP-N-acetyl-beta-neuraminate(2-) + alpha-N-acetylneuraminosyl-(2->3)-beta-D-galactosyl-(1->4)-beta-D-glucosylceramide(1-) ⇌ CMP + GD3 + proton | cytosol | - | WP_000347235.1 or BE87_RS21080 | -
CMP-N-acetylneuraminate:alpha-N-acetylneuraminyl-2,3-beta-D-galactoside alpha-2,8-N-acetylneuraminyltransferase | alpha-N-Acetylneuraminyl-2,3-beta-D-galactosyl-R + CMP-N-acetyl-beta-neuraminate(2-) ⇌ alpha-N-Acetylneuraminyl-2,8-alpha-N-acetylneuraminyl-2,3-beta-D- galactosyl-R + CMP + proton | cytosol | - | WP_000347235.1 or BE87_RS21080 | -
Acylneuraminyl hydrolase | N-acetylneuraminate + GT1b ⇌ GQ1 + Water | cytosol | - | WP_000871517.1 | -
Acylneuraminyl hydrolase | N-acetylneuraminate + D-galactosyl-N-acylsphingosine + proton ⇌ N-Acetylneuraminyl-Galactosylceramide + Water | cytosol | - | WP_000871517.1 | -
D-Galactosyl-N-acetyl-D-galactosaminyl-(N-acetylneuraminyl)-D- galactosyl-D-glucosylceramide galactohydrolase | ganglioside GM1 + Water ⇌ N-Acetyl-D-galactosaminyl-1,4-beta-N-acetylneuraminyl-2,3-alpha-D- galactosyl-1,4-beta-D-glucosylceramide + D-Galactose | cytosol | - | BE87_RS21430 | -
UDP-alpha-D-galactose:D-galactosyl-(1->4)-beta-D-glucosyl-R 3-beta-galactosyltransferase | D-Galactosyl-1,4-beta-D-glucosyl-R + UDP-D-galactose(2-) ⇌ D-Galactosyl-1,3-beta-D-galactosyl-1,4-beta-D-glucosyl-R + proton + UDP | cytosol | - | BE87_RS22335 or WP_000139660.1 | -